One subsystem of Path2Models BMID000000140623, a genome-scale metabolic model of Ruegeria pomeroyi (strain ATCC 700808 / DSM 15171 / DSS-3): 1 reaction and 4 genes.
The model assigns no subsystems; reactions are grouped by the KEGG pathway of their KEGG reaction, so a group may be only a fragment of its pathway. Arrows are two-way because the pipeline did not curate directions.

- H(+) + malonyl-CoA(5-) + ADP + phosphate <-> acetyl-CoA(4-) + ATP + bicarbonate in the intracellular. Acetyl-CoA:carbon-dioxide ligase (ADP-forming) (EC 6.4.1.2), encoded by SPO1010 or SPO1011 or SPO3616 or SPO3817. KEGG R00742.

Subsystem: Tetracycline biosynthesis